Metabolic pathways - Corynebacterium kefirresidentii (part 3 of 5)
KEGG pathway ckf01100
Organism: Corynebacterium kefirresidentii (Prokaryotes > Bacteria > Actinomycetota > Corynebacterium)
Projected from a reference pathway through KEGG orthologs, so not all of it need apply to this organism.

GDP-Man biosynthesis, Fru-6P => GDP-Man (module M01000, complete in this genome)
Step 2: D-Mannose 6-phosphate <=> D-Mannose 1-phosphate (R01818, EC 5.4.2.8). Catalysed by phosphomannomutase: I6I12_09795, I6I12_11140.
Step 3: D-Mannose 1-phosphate <=> GDP-mannose. GTP + D-Mannose 1-phosphate <=> Diphosphate + GDP-mannose (R00885, EC 2.7.7.13). Catalysed by mannose-1-phosphate guanylyltransferase: I6I12_09815.

Cysteine biosynthesis, serine => cysteine (module M00021, complete in this genome)
Step 1: L-Serine <=> O-Acetyl-L-serine. L-Serine + Acetyl-CoA <=> O-Acetyl-L-serine + CoA (R00586, EC 2.3.1.30). Catalysed by serine O-acetyltransferase: cysE (I6I12_02960).
Step 2: O-Acetyl-L-serine + Hydrogen sulfide <=> L-Cysteine. O-Acetyl-L-serine + Hydrogen sulfide <=> L-Cysteine + Acetate (R00897, EC 2.5.1.47). Catalysed by cysteine synthase: cysK (I6I12_02965).

Phosphate acetyltransferase-acetate kinase pathway, acetyl-CoA => acetate (module M00579, complete in this genome)
Step 1: Acetyl-CoA <=> Acetyl phosphate. Acetyl-CoA + Orthophosphate <=> CoA + Acetyl phosphate (R00230, EC 2.3.1.8). Catalysed by phosphate acetyltransferase: pta (I6I12_02285).
Step 2: Acetyl phosphate <=> Acetate. ATP + Acetate <=> ADP + Acetyl phosphate (R00315, EC 2.7.2.1). Catalysed by acetate kinase: I6I12_02290.

Proline degradation, proline => glutamate (module M00970, complete in this genome)
Step 1: L-Proline <=> (S)-1-Pyrroline-5-carboxylate. L-Proline + Quinone <=> (S)-1-Pyrroline-5-carboxylate + Hydroquinone (R01253, EC 1.5.5.2). Catalysed by RHH-type transcriptional regulator, proline utilization regulon repressor / proline dehydrogenase / delta 1-pyrroline-5-carboxylate dehydrogenase: I6I12_02120.
Step 2: (S)-1-Pyrroline-5-carboxylate <=> L-Glutamate 5-semialdehyde. L-Glutamate 5-semialdehyde <=> (S)-1-Pyrroline-5-carboxylate + H2O (R03314). Non-enzymatic.
Step 3: L-Glutamate 5-semialdehyde <=> L-Glutamate. L-Glutamate 5-semialdehyde + NADP+ + H2O <=> L-Glutamate + NADPH + H+ (R13148, EC 1.2.1.88). Catalysed by RHH-type transcriptional regulator, proline utilization regulon repressor / proline dehydrogenase / delta 1-pyrroline-5-carboxylate dehydrogenase: I6I12_02120.

UDP-ManNAcA biosynthesis, UDP-GlcNAc => UDP-ManNAcA (module M01014, complete in this genome)
Step 1: UDP-N-acetyl-alpha-D-glucosamine <=> UDP-N-acetyl-D-mannosamine (R00420, EC 5.1.3.14). Catalysed by UDP-N-acetylglucosamine 2-epimerase (non-hydrolysing): wecB (I6I12_04090).
Step 2: UDP-N-acetyl-D-mannosamine <=> UDP-N-acetyl-D-mannosaminouronate. UDP-N-acetyl-D-mannosamine + 2 NAD+ + H2O <=> UDP-N-acetyl-D-mannosaminouronate + 2 NADH + 2 H+ (R03317, EC 1.1.1.336). Catalysed by UDP-N-acetyl-D-mannosaminuronic acid dehydrogenase: wecC (I6I12_04210).

Heme biosynthesis, plants and bacteria, glutamate => heme (module M00121, partly present)
Step 1: L-Glutamate <=> L-Glutamyl-tRNA(Glu). tRNA(Glu) + L-Glutamate + ATP <=> L-Glutamyl-tRNA(Glu) + Diphosphate + AMP (R05578, EC 6.1.1.17). Catalysed by glutamyl-tRNA synthetase: I6I12_07450, gluQRS (I6I12_11870).
Step 2: L-Glutamyl-tRNA(Glu) <=> (S)-4-Amino-5-oxopentanoate. Reaction R04109 (I6I12_11355), as in step 1 of module M00926.
Step 3: (S)-4-Amino-5-oxopentanoate <=> 5-Aminolevulinate. Reaction R02272 (hemL), as in step 2 of module M00926.
Step 4: 5-Aminolevulinate <=> Porphobilinogen. Reaction R00036 (hemB), as in step 3 of module M00926.
Step 5: Porphobilinogen <=> Hydroxymethylbilane. Reaction R00084 (hemC), as in step 4 of module M00926.
Step 6: Hydroxymethylbilane <=> Uroporphyrinogen III. Reaction R03165 (I6I12_11345), as in step 5 of module M00926.
Step 7: Uroporphyrinogen III <=> Coproporphyrinogen III. Reaction R03197 (hemE), as in step 6 of module M00926.
Step 8: Coproporphyrinogen III <=> Protoporphyrinogen IX. Reaction R03220 or R06895. No gene is listed for this step.
Step 9: Protoporphyrinogen IX <=> Protoporphyrin. Protoporphyrinogen IX + 3 Oxygen <=> Protoporphyrin + 3 Hydrogen peroxide (R03222, EC 1.3.3.4). Catalysed by protoporphyrinogen/coproporphyrinogen III oxidase: I6I12_11320.
Step 10: Protoporphyrin <=> Heme. Protoporphyrin + Fe2+ <=> Heme + 2 H+ (R00310, EC 4.98.1.1). Catalysed by protoporphyrin/coproporphyrin ferrochelatase: I6I12_06600.

Riboflavin biosynthesis, plants and bacteria, GTP => riboflavin/FMN/FAD (module M00125, partly present)
Step 1: GTP <=> 2,5-Diamino-6-(5-phospho-D-ribosylamino)pyrimidin-4(3H)-one. GTP + 4 H2O <=> Formate + 2,5-Diamino-6-(5-phospho-D-ribosylamino)pyrimidin-4(3H)-one + 2 Orthophosphate (R00425, EC 3.5.4.25). Catalysed by 3,4-dihydroxy 2-butanone 4-phosphate synthase / GTP cyclohydrolase II: I6I12_06385.
Step 2: 2,5-Diamino-6-(5-phospho-D-ribosylamino)pyrimidin-4(3H)-one <=> 5-Amino-6-(5'-phosphoribosylamino)uracil. 2,5-Diamino-6-(5-phospho-D-ribosylamino)pyrimidin-4(3H)-one + H2O <=> 5-Amino-6-(5'-phosphoribosylamino)uracil + Ammonia (R03459, EC 3.5.4.26). Catalysed by diaminohydroxyphosphoribosylaminopyrimidine deaminase / 5-amino-6-(5-phosphoribosylamino)uracil reductase: ribD (I6I12_06375).
Step 3: 5-Amino-6-(5'-phosphoribosylamino)uracil <=> 5-Amino-6-(5'-phospho-D-ribitylamino)uracil. 5-Amino-6-(5'-phospho-D-ribitylamino)uracil + NADP+ <=> 5-Amino-6-(5'-phosphoribosylamino)uracil + NADPH + H+ (R03458, EC 1.1.1.193). Catalysed by diaminohydroxyphosphoribosylaminopyrimidine deaminase / 5-amino-6-(5-phosphoribosylamino)uracil reductase: ribD.
Step 4: 5-Amino-6-(5'-phospho-D-ribitylamino)uracil <=> 5-Amino-6-(1-D-ribitylamino)uracil. Reaction R07280. No gene is listed for this step.
Step 5: New starting compound: D-Ribulose 5-phosphate <=> L-3,4-Dihydroxybutan-2-one 4-phosphate. D-Ribulose 5-phosphate <=> L-3,4-Dihydroxybutan-2-one 4-phosphate + Formate (R07281, EC 4.1.99.12). Catalysed by 3,4-dihydroxy 2-butanone 4-phosphate synthase / GTP cyclohydrolase II: I6I12_06385.
Step 6: 5-Amino-6-(1-D-ribitylamino)uracil + L-3,4-Dihydroxybutan-2-one 4-phosphate <=> 6,7-Dimethyl-8-(D-ribityl)lumazine. 5-Amino-6-(1-D-ribitylamino)uracil + L-3,4-Dihydroxybutan-2-one 4-phosphate <=> 6,7-Dimethyl-8-(D-ribityl)lumazine + 2 H2O + Orthophosphate (R04457, EC 2.5.1.78). Catalysed by 6,7-dimethyl-8-ribityllumazine synthase: I6I12_06390.
Step 7: 6,7-Dimethyl-8-(D-ribityl)lumazine <=> Riboflavin. 2 6,7-Dimethyl-8-(D-ribityl)lumazine <=> Riboflavin + 5-Amino-6-(1-D-ribitylamino)uracil (R00066, EC 2.5.1.9). Catalysed by riboflavin synthase: I6I12_06380.
Step 8: Riboflavin <=> FMN. ATP + Riboflavin <=> ADP + FMN (R00549, EC 2.7.1.26). Catalysed by riboflavin kinase / FMN adenylyltransferase: I6I12_05435.
Step 9: FMN <=> FAD. ATP + FMN <=> Diphosphate + FAD (R00161, EC 2.7.7.2). Catalysed by riboflavin kinase / FMN adenylyltransferase: I6I12_05435.

Menaquinone biosynthesis, chorismate (+ polyprenyl-PP) => menaquinol (module M00116, partly present)
Step 1: Chorismate <=> Isochorismate (R01717, EC 5.4.4.2). Catalysed by isochorismate synthase: I6I12_07495.
Step 2: Isochorismate <=> 2-Succinyl-5-enolpyruvyl-6-hydroxy-3-cyclohexene-1-carboxylate. Isochorismate + 2-Oxoglutarate <=> 2-Succinyl-5-enolpyruvyl-6-hydroxy-3-cyclohexene-1-carboxylate + CO2 (R08165, EC 2.2.1.9). Catalysed by 2-succinyl-5-enolpyruvyl-6-hydroxy-3-cyclohexene-1-carboxylate synthase: I6I12_11180.
Step 3: 2-Succinyl-5-enolpyruvyl-6-hydroxy-3-cyclohexene-1-carboxylate <=> (1R,6R)-6-Hydroxy-2-succinylcyclohexa-2,4-diene-1-carboxylate. Reaction R08166. No gene is listed for this step.
Step 4: (1R,6R)-6-Hydroxy-2-succinylcyclohexa-2,4-diene-1-carboxylate <=> 2-Succinylbenzoate. 2-Succinylbenzoate + H2O <=> (1R,6R)-6-Hydroxy-2-succinylcyclohexa-2,4-diene-1-carboxylate (R04031, EC 4.2.1.113). Catalysed by o-succinylbenzoate synthase: I6I12_11200.
Step 5: 2-Succinylbenzoate <=> 2-Succinylbenzoyl-CoA. ATP + 2-Succinylbenzoate + CoA <=> AMP + Diphosphate + 2-Succinylbenzoyl-CoA (R04030, EC 6.2.1.26). Catalysed by o-succinylbenzoate---CoA ligase: I6I12_11245.
Step 6: 2-Succinylbenzoyl-CoA <=> 1,4-Dihydroxy-2-naphthoyl-CoA. 2-Succinylbenzoyl-CoA <=> 1,4-Dihydroxy-2-naphthoyl-CoA + H2O (R07263, EC 4.1.3.36). Catalysed by naphthoate synthase: I6I12_11210.
Step 7: 1,4-Dihydroxy-2-naphthoyl-CoA <=> 1,4-Dihydroxy-2-naphthoate. 1,4-Dihydroxy-2-naphthoyl-CoA + H2O <=> 1,4-Dihydroxy-2-naphthoate + CoA (R07262, EC 3.1.2.28). Catalysed by 1,4-dihydroxy-2-naphthoyl-CoA hydrolase: I6I12_06855.
Step 8: 1,4-Dihydroxy-2-naphthoate + all-trans-Polyprenyl diphosphate <=> Demethylmenaquinol. all-trans-Polyprenyl diphosphate + 1,4-Dihydroxy-2-naphthoate <=> Demethylmenaquinol + Diphosphate + CO2 (R10757, EC 2.5.1.74). Catalysed by 1,4-dihydroxy-2-naphthoate polyprenyltransferase: I6I12_11255.
Step 9: Demethylmenaquinol <=> Menaquinol. Demethylmenaquinol + S-Adenosyl-L-methionine <=> Menaquinol + S-Adenosyl-L-homocysteine (R09736, EC 2.1.1.163). Catalysed by demethylmenaquinone methyltransferase / 2-methoxy-6-polyprenyl-1,4-benzoquinol methylase: I6I12_11165.

Shikimate pathway, phosphoenolpyruvate + erythrose-4P => chorismate (module M00022, partly present)
Step 1: Phosphoenolpyruvate + D-Erythrose 4-phosphate <=> 2-Dehydro-3-deoxy-D-arabino-heptonate 7-phosphate. Phosphoenolpyruvate + D-Erythrose 4-phosphate + H2O <=> 2-Dehydro-3-deoxy-D-arabino-heptonate 7-phosphate + Orthophosphate (R01826, EC 2.5.1.54). Catalysed by 3-deoxy-7-phosphoheptulonate synthase: I6I12_04635.
Step 2: 2-Dehydro-3-deoxy-D-arabino-heptonate 7-phosphate <=> 3-Dehydroquinate. 2-Dehydro-3-deoxy-D-arabino-heptonate 7-phosphate <=> 3-Dehydroquinate + Orthophosphate (R03083, EC 4.2.3.4). Catalysed by 3-dehydroquinate synthase: I6I12_06245.
Step 3: 3-Dehydroquinate <=> 3-Dehydroshikimate. 3-Dehydroquinate <=> 3-Dehydroshikimate + H2O (R03084, EC 4.2.1.10). Catalysed by 3-dehydroquinate dehydratase II: aroQ (I6I12_06250).
Step 4: 3-Dehydroshikimate <=> Shikimate. Reaction R02413. No gene is listed for this step.
Step 5: Shikimate <=> Shikimate 3-phosphate. ATP + Shikimate <=> ADP + Shikimate 3-phosphate (R02412, EC 2.7.1.71). Catalysed by shikimate kinase: I6I12_06240.
Step 6: Shikimate 3-phosphate <=> 5-O-(1-Carboxyvinyl)-3-phosphoshikimate. Phosphoenolpyruvate + Shikimate 3-phosphate <=> Orthophosphate + 5-O-(1-Carboxyvinyl)-3-phosphoshikimate (R03460, EC 2.5.1.19). Catalysed by 3-phosphoshikimate 1-carboxyvinyltransferase: aroA (I6I12_09680).
Step 7: 5-O-(1-Carboxyvinyl)-3-phosphoshikimate <=> Chorismate. 5-O-(1-Carboxyvinyl)-3-phosphoshikimate <=> Chorismate + Orthophosphate (R01714, EC 4.2.3.5). Catalysed by chorismate synthase: aroC (I6I12_06235).

De novo pyrimidine biosynthesis, glutamine (+ PRPP) => UMP (module M00051, partly present)
Step 1: L-Glutamine <=> Carbamoyl phosphate. 2 ATP + L-Glutamine + HCO3- + H2O <=> 2 ADP + Orthophosphate + L-Glutamate + Carbamoyl phosphate (R00575, EC 6.3.5.5). Catalysed by carbamoyl-phosphate synthase large subunit: carB (I6I12_06315); carbamoyl-phosphate synthase small subunit: carA (I6I12_06310).
Step 2: Carbamoyl phosphate <=> N-Carbamoyl-L-aspartate. Carbamoyl phosphate + L-Aspartate <=> Orthophosphate + N-Carbamoyl-L-aspartate (R01397, EC 2.1.3.2). Catalysed by aspartate carbamoyltransferase catalytic subunit: I6I12_06300.
Step 3: N-Carbamoyl-L-aspartate <=> (S)-Dihydroorotate. (S)-Dihydroorotate + H2O <=> N-Carbamoyl-L-aspartate (R01993, EC 3.5.2.3). Catalysed by dihydroorotase: I6I12_06305.
Step 4: (S)-Dihydroorotate <=> Orotate. (S)-Dihydroorotate + Quinone <=> Orotate + Hydroquinone (R01868, EC 1.3.5.2). Catalysed by dihydroorotate dehydrogenase: I6I12_06640.
Step 5: Orotate + 5-Phospho-alpha-D-ribose 1-diphosphate <=> Orotidine 5'-phosphate. Orotidine 5'-phosphate + Diphosphate <=> Orotate + 5-Phospho-alpha-D-ribose 1-diphosphate (R01870, EC 2.4.2.10). Catalysed by orotate phosphoribosyltransferase: I6I12_02215.
Step 6: Orotidine 5'-phosphate <=> UMP. Orotidine 5'-phosphate <=> UMP + CO2 (R00965, EC 4.1.1.23). Catalysed by orotidine-5'-phosphate decarboxylase: pyrF (I6I12_06320).

Thiamine biosynthesis, prokaryotes, AIR (+ DXP/glycine) => TMP/TPP (module M00895, partly present)
Step 1: Sulfur-carrier protein <=> Adenylyl-[sulfur-carrier protein]. Reaction R07459. No gene is listed for this step.
Step 2: Adenylyl-[sulfur-carrier protein] <=> Thiocarboxy-[sulfur-carrier protein]. Reaction R07461. No gene is listed for this step.
Step 3: New starting compound: Glycine <=> Iminoglycine. Glycine + Oxygen <=> Iminoglycine + Hydrogen peroxide (R07463, EC 1.4.3.19). Catalysed by glycine oxidase: thiO (I6I12_07110).
Step 4: 1-Deoxy-D-xylulose 5-phosphate + Iminoglycine + Thiocarboxy-[sulfur-carrier protein] <=> 2-[(2R,5Z)-2-Carboxy-4-methylthiazol-5(2H)-ylidene]ethyl phosphate. 1-Deoxy-D-xylulose 5-phosphate + Iminoglycine + Thiocarboxy-[sulfur-carrier protein] <=> 2-[(2R,5Z)-2-Carboxy-4-methylthiazol-5(2H)-ylidene]ethyl phosphate + Sulfur-carrier protein + 2 H2O (R10247, EC 2.8.1.10). Catalysed by thiazole synthase: I6I12_07120.
Step 5: 2-[(2R,5Z)-2-Carboxy-4-methylthiazol-5(2H)-ylidene]ethyl phosphate <=> 2-(2-Carboxy-4-methylthiazol-5-yl)ethyl phosphate. Reaction R09977. No gene is listed for this step.
Step 6: New starting compound: Aminoimidazole ribotide <=> 4-Amino-2-methyl-5-(phosphooxymethyl)pyrimidine. Aminoimidazole ribotide + S-Adenosyl-L-methionine <=> 4-Amino-2-methyl-5-(phosphooxymethyl)pyrimidine + 5'-Deoxyadenosine + L-Methionine + Formate + CO (R03472, EC 4.1.99.17). Catalysed by phosphomethylpyrimidine synthase: thiC (I6I12_04520), thiC (I6I12_07100).
Step 7: 4-Amino-2-methyl-5-(phosphooxymethyl)pyrimidine <=> 4-Amino-5-hydroxymethyl-2-methylpyrimidine diphosphate. Reaction R04509 (I6I12_06835), as in step 3 of module M00899.
Step 8: 4-Amino-5-hydroxymethyl-2-methylpyrimidine diphosphate + 2-(2-Carboxy-4-methylthiazol-5-yl)ethyl phosphate <=> Thiamin monophosphate. 4-Amino-5-hydroxymethyl-2-methylpyrimidine diphosphate + 2-(2-Carboxy-4-methylthiazol-5-yl)ethyl phosphate <=> Thiamin monophosphate + Diphosphate + CO2 (R10712, EC 2.5.1.3). Catalysed by thiamine-phosphate pyrophosphorylase: thiE, I6I12_07105.
Step 9: Thiamin monophosphate <=> Thiamin diphosphate. ATP + Thiamin monophosphate <=> ADP + Thiamin diphosphate (R00617, EC 2.7.4.16). Catalysed by thiamine-monophosphate kinase: I6I12_07375.

NAD biosynthesis, aspartate => quinolinate => NAD (module M00115, partly present)
Step 1: L-Aspartate <=> Iminoaspartate. Reaction R00481 or R07410 or R07407. No gene is listed for this step.
Step 2: Iminoaspartate <=> Quinolinate. Quinolinate + 2 H2O + Orthophosphate <=> Iminoaspartate + Glycerone phosphate (R04292, EC 2.5.1.72). Catalysed by quinolinate synthase: nadA (I6I12_08605).
Step 3: Quinolinate <=> Nicotinate D-ribonucleotide. Nicotinate D-ribonucleotide + Diphosphate + CO2 <=> Quinolinate + 5-Phospho-alpha-D-ribose 1-diphosphate (R03348, EC 2.4.2.19). Catalysed by nicotinate-nucleotide pyrophosphorylase (carboxylating): nadC (I6I12_08610).
Step 4: Nicotinate D-ribonucleotide <=> Deamino-NAD+. ATP + Nicotinate D-ribonucleotide <=> Diphosphate + Deamino-NAD+ (R03005, EC 2.7.7.18). Catalysed by nicotinate-nucleotide adenylyltransferase: I6I12_03690.
Step 5: Deamino-NAD+ <=> NAD+. ATP + Deamino-NAD+ + Ammonia <=> AMP + Diphosphate + NAD+ (R00189, EC 6.3.1.5). Catalysed by NAD+ synthase: nadE (I6I12_03110).

Molybdenum cofactor biosynthesis, GTP => molybdenum cofactor (module M00880, partly present)
Step 1: GTP <=> (8S)-3',8-Cyclo-7,8-dihydroguanosine 5'-triphosphate. GTP + S-Adenosyl-L-methionine + Reduced acceptor <=> (8S)-3',8-Cyclo-7,8-dihydroguanosine 5'-triphosphate + 5'-Deoxyadenosine + L-Methionine + Acceptor (R09394, EC 4.1.99.22). Catalysed by GTP 3',8-cyclase: moaA (I6I12_07830).
Step 2: (8S)-3',8-Cyclo-7,8-dihydroguanosine 5'-triphosphate <=> Precursor Z. (8S)-3',8-Cyclo-7,8-dihydroguanosine 5'-triphosphate + H2O <=> Precursor Z + Diphosphate (R11372, EC 4.6.1.17). Catalysed by cyclic pyranopterin monophosphate synthase: moaC (I6I12_07840).
Step 3: Precursor Z <=> Molybdopterin. Precursor Z + 2 Thiocarboxy-[sulfur-carrier protein] <=> Molybdopterin + 2 Sulfur-carrier protein (R09395, EC 2.8.1.12). Catalysed by molybdopterin synthase catalytic subunit: I6I12_00340.
Step 4: Molybdopterin <=> Adenylated molybdopterin. Reaction R09726. No gene is listed for this step.
Step 5: Adenylated molybdopterin <=> Molybdoenzyme molybdenum cofactor. Adenylated molybdopterin + Molybdate <=> Molybdoenzyme molybdenum cofactor + AMP + H2O (R09735, EC 2.10.1.1). Catalysed by molybdopterin molybdotransferase: I6I12_00330, I6I12_07835, I6I12_08920.

Adenine ribonucleotide degradation, AMP => Urate (module M00958, partly present)
Step 1: AMP <=> IMP. Reaction R00181. No gene is listed for this step.
Step 2: IMP <=> Inosine. IMP + H2O <=> Inosine + Orthophosphate (R01126, EC 3.1.3.5). Catalysed by 5'-nucleotidase: I6I12_06135; 5'-nucleotidase: I6I12_04320.
Step 3: From the substrate of step 1: AMP <=> Adenosine. AMP + H2O <=> Adenosine + Orthophosphate (R00183, EC 3.1.3.5). Catalysed by 5'-nucleotidase: I6I12_06135; 5'-nucleotidase: I6I12_04320.
Step 4: Adenosine <=> Inosine. Adenosine + H2O <=> Inosine + Ammonia (R01560, EC 3.5.4.4). Catalysed by adenosine deaminase: I6I12_10285; purine-nucleoside/S-methyl-5'-thioadenosine phosphorylase / adenosine deaminase: pgeF (I6I12_04740).
Step 5: Inosine <=> Hypoxanthine. Inosine + Orthophosphate <=> Hypoxanthine + alpha-D-Ribose 1-phosphate (R01863, EC 2.4.2.1). Catalysed by purine-nucleoside phosphorylase: deoD (I6I12_11125); purine-nucleoside/S-methyl-5'-thioadenosine phosphorylase / adenosine deaminase: pgeF.
Step 6: Hypoxanthine <=> Xanthine. Reaction R01768 or R01769. No gene is listed for this step.
Step 7: Xanthine <=> Urate. Reaction R02103 or R02107. No gene is listed for this step.

Phenylalanine biosynthesis, chorismate => phenylpyruvate => phenylalanine (module M00024, partly present)
Step 1: Chorismate <=> Prephenate (R01715, EC 5.4.99.5). Catalysed by chorismate mutase: I6I12_09055.
Step 2: Prephenate <=> Phenylpyruvate. Prephenate <=> Phenylpyruvate + H2O + CO2 (R01373, EC 4.2.1.51). Catalysed by prephenate dehydratase: pheA (I6I12_01665).
Step 3: Phenylpyruvate <=> L-Phenylalanine. L-Phenylalanine + 2-Oxoglutarate <=> Phenylpyruvate + L-Glutamate (R00694, EC 2.6.1.9). Catalysed by histidinol-phosphate aminotransferase: hisC, I6I12_00480, I6I12_04940.

Tyrosine biosynthesis, chorismate => HPP => tyrosine (module M00025, partly present)
Step 1: Chorismate <=> Prephenate. Reaction R01715 (I6I12_09055), as in step 1 of module M00024.
Step 2: Prephenate <=> 3-(4-Hydroxyphenyl)pyruvate. Prephenate + NAD+ <=> 3-(4-Hydroxyphenyl)pyruvate + CO2 + NADH + H+ (R01728, EC 1.3.1.12). Catalysed by prephenate dehydrogenase: I6I12_11910.
Step 3: 3-(4-Hydroxyphenyl)pyruvate <=> L-Tyrosine. L-Tyrosine + 2-Oxoglutarate <=> 3-(4-Hydroxyphenyl)pyruvate + L-Glutamate (R00734, EC 2.6.1.9). Catalysed by histidinol-phosphate aminotransferase: hisC, I6I12_00480, I6I12_04940.

GABA (gamma-Aminobutyrate) shunt (module M00027, partly present)
Step 1: L-Glutamate <=> 4-Aminobutanoate. Reaction R00261. No gene is listed for this step.
Step 2: 4-Aminobutanoate <=> Succinate semialdehyde. 4-Aminobutanoate + 2-Oxoglutarate <=> Succinate semialdehyde + L-Glutamate (R01648, EC 2.6.1.19). Catalysed by 4-aminobutyrate aminotransferase / (S)-3-amino-2-methylpropionate transaminase / 5-aminovalerate transaminase: gabT (I6I12_00485).
Step 3: Succinate semialdehyde <=> Succinate. Succinate semialdehyde + NAD+ + H2O <=> Succinate + NADH + H+ (R00713, EC 1.2.1.16). Catalysed by succinate-semialdehyde dehydrogenase / glutarate-semialdehyde dehydrogenase: I6I12_01305, I6I12_01840, I6I12_02020, I6I12_04165. Alternatively: Succinate semialdehyde + NADP+ + H2O <=> Succinate + NADPH + H+ (R00714, EC 1.2.1.16, 1.2.1.79). Catalysed by succinate-semialdehyde dehydrogenase / glutarate-semialdehyde dehydrogenase: I6I12_01305, I6I12_01840, I6I12_02020, I6I12_04165.

Pyrimidine ribonucleotide biosynthesis, UMP => UDP/UTP,CDP/CTP (module M00052, partly present)
Step 1: UMP <=> UDP. ATP + UMP <=> ADP + UDP (R00158, EC 2.7.4.22). Catalysed by uridylate kinase: I6I12_05235.
Step 2: UDP <=> UTP. ATP + UDP <=> ADP + UTP (R00156, EC 2.7.4.6). Catalysed by nucleoside-diphosphate kinase: ndk.
Step 3: UTP <=> CTP. Reaction R00571 or R00573. No gene is listed for this step.
Step 4: CTP <=> CDP. ATP + CDP <=> ADP + CTP (R00570, EC 2.7.4.6). Catalysed by nucleoside-diphosphate kinase: ndk.

Assimilatory sulfate reduction, sulfate => H2S (module M00176, partly present)
Step 1: Sulfate <=> Adenylyl sulfate. ATP + Sulfate <=> Diphosphate + Adenylyl sulfate (R00529, EC 2.7.7.4). Catalysed by sulfate adenylyltransferase subunit 1: I6I12_02070; sulfate adenylyltransferase subunit 2: I6I12_02065.
Step 2: Adenylyl sulfate <=> 3'-Phosphoadenylyl sulfate. Reaction R00509. No gene is listed for this step.
Step 3: 3'-Phosphoadenylyl sulfate <=> Sulfite. Thioredoxin + 3'-Phosphoadenylyl sulfate <=> Thioredoxin disulfide + Sulfite + Adenosine 3',5'-bisphosphate (R02021, EC 1.8.4.8). Catalysed by phosphoadenosine phosphosulfate reductase: I6I12_02060.
Step 4: Sulfite <=> Hydrogen sulfide. Hydrogen sulfide + 6 Oxidized ferredoxin + 3 H2O <=> Sulfite + 6 Reduced ferredoxin + 6 H+ (R00859, EC 1.8.7.1). Catalysed by sulfite reductase (ferredoxin): I6I12_09785.

Isoleucine biosynthesis, pyruvate => 2-oxobutanoate (module M00535, partly present)
Step 1: Pyruvate <=> (R)-2-Methylmalate. Reaction R07399. No gene is listed for this step.
Step 2: (R)-2-Methylmalate <=> 2-Methylmaleate. (R)-2-Methylmalate <=> 2-Methylmaleate + H2O (R03896, EC 4.2.1.35). Catalysed by 3-isopropylmalate/(R)-2-methylmalate dehydratase large subunit: leuC; 3-isopropylmalate/(R)-2-methylmalate dehydratase small subunit: leuD.
Step 3: 2-Methylmaleate <=> D-erythro-3-Methylmalate. 2-Methylmaleate + H2O <=> D-erythro-3-Methylmalate (R03898, EC 4.2.1.35). Catalysed by 3-isopropylmalate/(R)-2-methylmalate dehydratase large subunit: leuC; 3-isopropylmalate/(R)-2-methylmalate dehydratase small subunit: leuD.
Step 4: D-erythro-3-Methylmalate <=> 2-Oxobutanoate. 2-Oxobutanoate + CO2 + NADH + H+ <=> D-erythro-3-Methylmalate + NAD+ (R00994, EC 1.1.1.85). Catalysed by 3-isopropylmalate dehydrogenase: I6I12_07510.

Trehalose biosynthesis, D-glucose-1P => trehalose (module M00565, partly present)
Step 1: D-Glucose 1-phosphate <=> ADP-glucose. ATP + D-Glucose 1-phosphate <=> Diphosphate + ADP-glucose (R00948, EC 2.7.7.27). Catalysed by glucose-1-phosphate adenylyltransferase: glgC (I6I12_08175).
Step 2: ADP-glucose <=> Amylose. Reaction R02421. No gene is listed for this step.
Step 3: Amylose <=> Starch (R02110, EC 2.4.1.18). Catalysed by 1,4-alpha-glucan branching enzyme: glgB (I6I12_07725).
Step 4: Starch <=> Maltodextrin. Starch + n H2O <=> (n+1) Maltodextrin (R11261, EC 3.2.1.68). Catalysed by isoamylase: glgX (I6I12_04910).
Step 5: Maltodextrin <=> 1-alpha-D-[(1->4)-alpha-D-Glucosyl](n-1)-alpha-D-glucopyranoside. Reaction R01824. No gene is listed for this step.
Step 6: 1-alpha-D-[(1->4)-alpha-D-Glucosyl](n-1)-alpha-D-glucopyranoside <=> alpha,alpha-Trehalose. Reaction R11256. No gene is listed for this step.

Cysteine biosynthesis, methionine => cysteine (module M00609, partly present)
Step 1: L-Methionine <=> S-Adenosyl-L-methionine. Orthophosphate + Diphosphate + S-Adenosyl-L-methionine <=> ATP + L-Methionine + H2O (R00177, EC 2.5.1.6). Catalysed by S-adenosylmethionine synthetase: I6I12_06345.
Step 2: S-Adenosyl-L-methionine <=> S-Adenosyl-L-homocysteine. Reaction R10404. No gene is listed for this step.
Step 3: S-Adenosyl-L-homocysteine <=> S-Ribosyl-L-homocysteine. S-Adenosyl-L-homocysteine + H2O <=> S-Ribosyl-L-homocysteine + Adenine (R00194, EC 3.2.2.9). Catalysed by adenosylhomocysteine nucleosidase: I6I12_02110.
Step 4: S-Ribosyl-L-homocysteine <=> L-Homocysteine. S-Ribosyl-L-homocysteine <=> (S)-4,5-Dihydroxypentane-2,3-dione + L-Homocysteine (R01291, EC 4.4.1.21). Catalysed by S-ribosylhomocysteine lyase: I6I12_11445.
Step 5: L-Homocysteine <=> L-Cystathionine. Reaction R10305. No gene is listed for this step.
Step 6: L-Cystathionine <=> L-Cysteine. Reaction R01001. No gene is listed for this step.

Acylglycerol degradation (module M00098, partly present)
Step 1: Triacylglycerol <=> 1,2-Diacyl-sn-glycerol. Triacylglycerol + H2O <=> 1,2-Diacyl-sn-glycerol + Fatty acid (R02250, EC 3.1.1.3). Catalysed by triacylglycerol lipase: I6I12_00720, I6I12_03125.
Step 2: 1,2-Diacyl-sn-glycerol <=> 1-Acylglycerol. 1,2-Diacyl-sn-glycerol + H2O <=> 1-Acylglycerol + Fatty acid (R02687, EC 3.1.1.3). Catalysed by triacylglycerol lipase: I6I12_00720, I6I12_03125.
Step 3: 1-Acylglycerol <=> Glycerol. Reaction R01351. No gene is listed for this step.

Glycogen degradation, glycogen => glucose-6P (module M00855, partly present)
Step 1: Starch <=> D-Glucose 1-phosphate. Starch + Orthophosphate <=> Amylose + D-Glucose 1-phosphate (R02111, EC 2.4.1.1). Catalysed by glycogen phosphorylase: I6I12_05020; 4-alpha-glucanotransferase: malQ (I6I12_03910).
Step 2: D-Glucose 1-phosphate <=> D-Glucose 6-phosphate (R08639, EC 5.4.2.2). Catalysed by phosphoglucomutase: I6I12_03035.

Guanine ribonucleotide degradation, GMP => Urate (module M00959, partly present)
Step 1: GMP <=> Guanosine. GMP + H2O <=> Guanosine + Orthophosphate (R01227, EC 3.1.3.5). Catalysed by 5'-nucleotidase: I6I12_06135; 5'-nucleotidase: I6I12_04320.
Step 2: Guanosine <=> Guanine. Guanosine + Orthophosphate <=> Guanine + alpha-D-Ribose 1-phosphate (R02147, EC 2.4.2.1). Catalysed by purine-nucleoside phosphorylase: deoD; purine-nucleoside/S-methyl-5'-thioadenosine phosphorylase / adenosine deaminase: pgeF.
Step 3: Guanine <=> Xanthine. Reaction R01676. No gene is listed for this step.
Step 4: Xanthine <=> Urate. Reaction R02103 or R02107. No gene is listed for this step.

Further reactions
- Acetoacetyl-[acp] <=> (3R)-3-Hydroxybutanoyl-[acyl-carrier protein]. (3R)-3-Hydroxybutanoyl-[acyl-carrier protein] + NADP+ <=> Acetoacetyl-[acp] + NADPH + H+ (R04533, EC 1.1.1.100). Catalysed by 3-oxoacyl-[acyl-carrier protein] reductase: fabG (I6I12_03565).
- 3-Oxohexanoyl-[acp] <=> (3R)-3-Hydroxyhexanoyl-[acyl-carrier protein]. (3R)-3-Hydroxyhexanoyl-[acyl-carrier protein] + NADP+ <=> 3-Oxohexanoyl-[acp] + NADPH + H+ (R04953, EC 1.1.1.100). Catalysed by 3-oxoacyl-[acyl-carrier protein] reductase: fabG.
- 3-Oxooctanoyl-[acp] <=> (3R)-3-Hydroxyoctanoyl-[acyl-carrier protein]. (3R)-3-Hydroxyoctanoyl-[acyl-carrier protein] + NADP+ <=> 3-Oxooctanoyl-[acp] + NADPH + H+ (R04536, EC 1.1.1.100). Catalysed by 3-oxoacyl-[acyl-carrier protein] reductase: fabG.
- 3-Oxodecanoyl-[acp] <=> (3R)-3-Hydroxydecanoyl-[acyl-carrier protein]. (3R)-3-Hydroxydecanoyl-[acyl-carrier protein] + NADP+ <=> 3-Oxodecanoyl-[acp] + NADPH (R04534, EC 1.1.1.100). Catalysed by 3-oxoacyl-[acyl-carrier protein] reductase: fabG.
- 3-Oxododecanoyl-[acp] <=> (3R)-3-Hydroxydodecanoyl-[acyl-carrier protein]. (3R)-3-Hydroxydodecanoyl-[acyl-carrier protein] + NADP+ <=> 3-Oxododecanoyl-[acp] + NADPH + H+ (R04964, EC 1.1.1.100). Catalysed by 3-oxoacyl-[acyl-carrier protein] reductase: fabG.
- 3-Oxotetradecanoyl-[acp] <=> (3R)-3-Hydroxytetradecanoyl-[acyl-carrier protein]. (3R)-3-Hydroxytetradecanoyl-[acyl-carrier protein] + NADP+ <=> 3-Oxotetradecanoyl-[acp] + NADPH + H+ (R04566, EC 1.1.1.100). Catalysed by 3-oxoacyl-[acyl-carrier protein] reductase: fabG.
- 3-Oxohexadecanoyl-[acp] <=> (3R)-3-Hydroxypalmitoyl-[acyl-carrier protein]. (3R)-3-Hydroxypalmitoyl-[acyl-carrier protein] + NADP+ <=> 3-Oxohexadecanoyl-[acp] + NADPH + H+ (R04543, EC 1.1.1.100). Catalysed by 3-oxoacyl-[acyl-carrier protein] reductase: fabG.
- 3-Oxohexanoyl-CoA <=> Butanoyl-CoA + Acetyl-CoA. Acetyl-CoA + Butanoyl-CoA <=> CoA + 3-Oxohexanoyl-CoA (R01177, EC 2.3.1.9). Catalysed by acetyl-CoA C-acetyltransferase: I6I12_04100.
- Acetoacetyl-CoA <=> Acetyl-CoA. 2 Acetyl-CoA <=> CoA + Acetoacetyl-CoA (R00238, EC 2.3.1.9). Catalysed by acetyl-CoA C-acetyltransferase: I6I12_04100.
- Acetyl-CoA <=> Malonyl-CoA. ATP + Acetyl-CoA + HCO3- <=> ADP + Orthophosphate + Malonyl-CoA (R00742, EC 6.4.1.2). Catalysed by acetyl-CoA carboxylase, biotin carboxylase subunit: accC (I6I12_04135); acetyl-CoA carboxylase biotin carboxyl carrier protein: accB (I6I12_04130); acetyl-CoA/propionyl-CoA/long-chain acyl-CoA carboxylase, biotin carboxylase, biotin carboxyl carrier protein: I6I12_09975, I6I12_10170.
- Propenoyl-CoA <=> Propanoyl-CoA. Propanoyl-CoA + NADP+ <=> Propenoyl-CoA + NADPH + H+ (R00919, EC 1.3.1.-). Catalysed by acrylyl-CoA reductase (NADPH): I6I12_01340.
- Propanoyl-CoA <=> (S)-Methylmalonyl-CoA. ATP + Propanoyl-CoA + HCO3- <=> ADP + Orthophosphate + (S)-Methylmalonyl-CoA (R01859, EC 6.4.1.3). Catalysed by acetyl-CoA/propionyl-CoA/long-chain acyl-CoA carboxylase, biotin carboxylase, biotin carboxyl carrier protein: I6I12_09975, I6I12_10170; propionyl-CoA/long-chain acyl-CoA carboxylase carboxyl transferase subunit: I6I12_10130; acyl-CoA carboxylase epsilon subunit: I6I12_10135.
- Pyruvate <=> Oxaloacetate. ATP + Pyruvate + HCO3- <=> ADP + Orthophosphate + Oxaloacetate (R00344, EC 6.4.1.1). Catalysed by pyruvate carboxylase: I6I12_10200.
- 2-Oxoglutarate <=> L-Glutamate. L-Glutamate + NADP+ + H2O <=> 2-Oxoglutarate + Ammonia + NADPH + H+ (R00248, EC 1.4.1.4). Catalysed by glutamate dehydrogenase (NADP+): gdhA (I6I12_05040).
- D-Erythrose 4-phosphate + Glycerone phosphate <=> Sedoheptulose 1,7-bisphosphate. Sedoheptulose 1,7-bisphosphate <=> Glycerone phosphate + D-Erythrose 4-phosphate (R01829, EC 4.1.2.13). Catalysed by fructose-bisphosphate aldolase, class II: fbaA.
- 5'-Methylthioadenosine <=> 5-Methylthio-D-ribose. 5'-Methylthioadenosine + H2O <=> Adenine + 5-Methylthio-D-ribose (R01401, EC 3.2.2.9). Catalysed by adenosylhomocysteine nucleosidase: I6I12_02110.
- 5'-Methylthioadenosine <=> S-Methyl-5-thio-D-ribose 1-phosphate. 5'-Methylthioadenosine + Orthophosphate <=> Adenine + S-Methyl-5-thio-D-ribose 1-phosphate (R01402, EC 2.4.2.28). Catalysed by purine-nucleoside/S-methyl-5'-thioadenosine phosphorylase / adenosine deaminase: pgeF.
- Uroporphyrinogen III <=> Precorrin 2. 2 S-Adenosyl-L-methionine + Uroporphyrinogen III <=> 2 S-Adenosyl-L-homocysteine + Precorrin 2 (R03194, EC 2.1.1.107). Catalysed by uroporphyrin-III C-methyltransferase: cobA (I6I12_09765); uroporphyrinogen III methyltransferase / synthase: I6I12_11345.
- Geranylgeranyl diphosphate <=> Prephytoene diphosphate. 2 Geranylgeranyl diphosphate <=> Diphosphate + Prephytoene diphosphate (R02065, EC 2.5.1.32). Catalysed by 15-cis-phytoene synthase: I6I12_02575.
- Prephytoene diphosphate <=> 15-cis-Phytoene. Prephytoene diphosphate <=> Diphosphate + 15-cis-Phytoene (R04218, EC 2.5.1.32). Catalysed by 15-cis-phytoene synthase: I6I12_02575.
- Dolichyl phosphate D-mannose + [Protein]-L-serine <=> (Man)1 (Ser/Thr)1. Dolichyl phosphate D-mannose + [Protein]-L-serine <=> Dolichyl phosphate + G13027 (R07620, EC 2.4.1.109). Catalysed by dolichyl-phosphate-mannose-protein mannosyltransferase: I6I12_08890.
- 5-Aminopentanoate <=> 5-Oxopentanoate. 5-Aminopentanoate + 2-Oxoglutarate <=> 5-Oxopentanoate + L-Glutamate (R02274, EC 2.6.1.48). Catalysed by 4-aminobutyrate aminotransferase / (S)-3-amino-2-methylpropionate transaminase / 5-aminovalerate transaminase: gabT.
- 5-Oxopentanoate <=> Glutarate. 5-Oxopentanoate + NAD+ + H2O <=> Glutarate + NADH + H+ (R02401, EC 1.2.1.20). Catalysed by succinate-semialdehyde dehydrogenase / glutarate-semialdehyde dehydrogenase: I6I12_01305, I6I12_01840, I6I12_02020, I6I12_04165.
- Precorrin 3A <=> Precorrin 3B. Precorrin 3A + Oxygen + NADH + H+ <=> Precorrin 3B + NAD+ + H2O (R05217, EC 1.14.13.83). Catalysed by precorrin-3B synthase: I6I12_06765.
